L-aspartate degradation II (aerobic) in Hyphomicrobium nitrativorans
Subsystem of Hyphomicrobium-nitrativorans (paromita98/RECONSTRUCTION-OF-GENOME-SCALE-METABOLIC-MODEL), a genome-scale metabolic model of Hyphomicrobium nitrativorans. It holds 4 reactions and 3 genes.

1. L-Glutamate:ammonia ligase (ADP-forming) (rxn00187_c0), EC 6.3.1.2
   NH3 + ATP + L-Glutamate -> H+ + ADP + Phosphate + L-Glutamine  (cytosol)
   Genes: NC_022997_1_2035899_2034517 or NC_022997_1_2341711_2340413
   KEGG R00253; MetaNetX MNXR100024

2. L-Aspartate ammonia-lyase (rxn00347_c0), EC 4.3.1.1
   L-Aspartate -> NH3 + Fumarate  (cytosol)
   Genes: NC_022997_1_3262319_3260946
   KEGG R00490; MetaNetX MNXR96099

3. glutamine synthetase, putative (rxn31278_c0), EC 6.3.1.2
   NH3 + ATP + Undecaprenyl-diphospho-N-acetylmuramoyl-(N-acetylglucosamine)-L-alanyl-D-glutamyl-L-lysyl-D-alanyl-D-alanine -> H+ + ADP + Phosphate + Undecaprenyl-diphospho-N-acetylmuramoyl-(N-acetylglucosamine)-L-alanyl-D-glutaminyl-L-lysyl-D-alanyl-D-alanine  (cytosol)
   Genes: NC_022997_1_2035899_2034517 or NC_022997_1_2341711_2340413

4. glutamine synthetase, putative (rxn31279_c0), EC 6.3.1.2
   NH3 + ATP + Undecaprenyl-diphospho-N-acetylmuramoyl--N-acetylglucosamine-L-ala-D-glu-meso-2-6-diaminopimeloyl-D-ala-D-ala -> H+ + ADP + Phosphate + Undecaprenyl-diphospho-N-acetylmuramoyl-(N-acetylglucosamine)-L-alanyl-D-glutaminyl-meso-2,6-diaminopimeloyl-D-alanyl-D-alanine  (cytosol)
   Genes: NC_022997_1_2035899_2034517 or NC_022997_1_2341711_2340413